L-cysteine biosynthesis I in Serinicoccus marinus
Subsystem of Serinicoccus-marinus (paromita98/RECONSTRUCTION-OF-GENOME-SCALE-METABOLIC-MODEL), a genome-scale metabolic model of Serinicoccus marinus. It holds 6 reactions and 4 genes.

reaction | equation | compartment | EC | gene rule | PMID
rxn00423_c0: acetyl-CoA:L-serine O-acetyltransferase | Acetyl-CoA + L-Serine → CoA + O-Acetyl-L-serine | cytosol | 2.3.1.30 | - | -
rxn00649_c0: O3-acetyl-L-serine:hydrogen-sulfide 2-amino-2-carboxyethyltransferase | O-Acetyl-L-serine + H2S → Acetate + L-Cysteine | cytosol | 2.5.1.47 | NZ_CP043808_1_251513_252016 or NZ_CP043808_1_2893679_2892759 | -
rxn02246_c0: O3-Acetyl-L-serine acetate-lyase (adding hydrogen sulfide) | O-Acetyl-L-serine + H2S2O3 ⇌ H+ + Acetate + S-sulfocysteine | cytosol | 2.5.1.47 | NZ_CP043808_1_251513_252016 or NZ_CP043808_1_2893679_2892759 | -
rxn09886_c0: cysteine synthase (Selenide) | O-Acetyl-L-serine + Selenide ⇌ H+ + Acetate + L-Selenocysteine | cytosol | 2.5.1.47 | NZ_CP043808_1_251513_252016 or NZ_CP043808_1_2893679_2892759 | -
rxn02571_c0: O3-Acetyl-L-serine acetate-lyase (adding hydrogen sulfide) | O-Acetyl-L-serine + Selenide → H+ + Acetate + Selenocysteine | cytosol | 2.5.1.47 | NZ_CP043808_1_251513_252016 or NZ_CP043808_1_2893679_2892759 | -
rxn05733_c0: O3-acetyl-L-serine:thiosulfate 2-amino-2-carboxyethyltransferase (reducing, L-cysteine-forming) | O-Acetyl-L-serine + H2S2O3 + trdrd → H+ + Acetate + Sulfite + L-Cysteine + trdox | cytosol | 2.5.1.49 | NZ_CP043808_1_251513_252016 or NZ_CP043808_1_2848723_2850042 or NZ_CP043808_1_2893679_2892759 or NZ_CP043808_1_2942709_2941543 | -

Genes: NZ_CP043808_1_251513_252016, NZ_CP043808_1_2893679_2892759, NZ_CP043808_1_2848723_2850042, NZ_CP043808_1_2942709_2941543